Cardiolipin Biosynthesis CL(a-13:0/i-14:0/19:0/21:0) (SMP0559425)

Organism: Bos taurus
Category: Metabolite Pathway / Metabolic
Propagated by homology from SMP0388297

Description
Cardiolipin (CL) is an important component of the inner mitochondrial membrane where it constitutes about 20% of the total lipid composition. It is essential for the optimal function of numerous enzymes that are involved in mitochondrial energy metabolism (Wikipedia). Cardiolipin biosynthesis occurs mainly in the mitochondria, but there also exists an alternative synthesis route for CDP-diacylglycerol that takes place in the endoplasmic reticulum. This second route may supplement this pathway. All membrane-localized enzymes are coloured dark green in the image. First, dihydroxyacetone phosphate (or glycerone phosphate) from glycolysis is used by the cytosolic enzyme glycerol-3-phosphate dehydrogenase [NAD(+)] to synthesize sn-glycerol 3-phosphate. Second, the mitochondrial outer membrane enzyme glycerol-3-phosphate acyltransferase esterifies an acyl-group to the sn-1 position of sn-glycerol 3-phosphate to form 1-acyl-sn-glycerol 3-phosphate (lysophosphatidic acid or LPA). Third, the enzyme 1-acyl-sn-glycerol-3-phosphate acyltransferase converts LPA into phosphatidic acid (PA or 1,2-diacyl-sn-glycerol 3-phosphate) by esterifying an acyl-group to the sn-2 position of the glycerol backbone. PA is then transferred to the inner mitochondrial membrane to continue cardiolipin synthesis. Fourth, magnesium-dependent phosphatidate cytidylyltransferase catalyzes the conversion of PA into CDP-diacylglycerol. Fifth, CDP-diacylglycerol--glycerol-3-phosphate 3-phosphatidyltransferase synthesizes phosphatidylglycerophosphate (PGP). Sixth, phosphatidylglycerophosphatase and protein-tyrosine phosphatase dephosphorylates PGP to form phosphatidylglycerol (PG). Last, cardiolipin synthase catalyzes the synthesis of cardiolipin by transferring a phosphatidyl group from a second CDP-diacylglycerol to PG. It requires a divalent metal cation cofactor.

Proteins
Glycerol-3-phosphate dehydrogenase [NAD(+)], cytoplasmic (GPD1, Q5EA88); Glycerol-3-phosphate dehydrogenase [NAD(+)], cytoplasmic (GPD1, Q2HJE6); Phosphatidate cytidylyltransferase 2 (CDS2, A0JNC1); CDP-diacylglycerol--glycerol-3-phosphate 3-phosphatidyltransferase, mitochondrial (PGS1, Q2KJ28); Glycerol-3-phosphate acyltransferase; 1-Acyl-sn-glycerol-3-phosphate acyltransferase epsilon; Phosphatidylglycerophosphatase and protein-tyrosine phosphatase 1; Cardiolipin synthase

Genes in the diagram
GPAM, AGPAT4, PTPMT1, CRLS1

Metabolites
Anteisotridecanoyl-CoA; CDP-DG(a-13:0/i-14:0); Coenzyme A; Cytidine monophosphate; Cytidine triphosphate; Dihydroxyacetone phosphate; Glycerol 3-phosphate; Hydrogen Ion; Isotetradecanoyl-CoA; LysoPA(a-13:0/0:0); NAD; NADH; PA(a-13:0/i-14:0); PG(16:0/16:0); PGP(a-13:0/i-14:0); Phosphate; Pyrophosphate; Water

Reactions among these elements
1. Dihydroxyacetone phosphate + NADH => Glycerol 3-phosphate + NAD; catalyst: Glycerol-3-phosphate dehydrogenase [NAD(+)], cytoplasmic (GPD1)
2. Anteisotridecanoyl-CoA + Glycerol 3-phosphate => Coenzyme A + LysoPA(a-13:0/0:0); catalyst: Glycerol-3-phosphate acyltransferase
3. LysoPA(a-13:0/0:0) + Isotetradecanoyl-CoA => PA(a-13:0/i-14:0) + Coenzyme A; catalyst: 1-Acyl-sn-glycerol-3-phosphate acyltransferase epsilon
4. Cytidine triphosphate + PA(a-13:0/i-14:0) => Pyrophosphate + CDP-DG(a-13:0/i-14:0); catalyst: Phosphatidate cytidylyltransferase 2
5. CDP-DG(a-13:0/i-14:0) + Glycerol 3-phosphate => PGP(a-13:0/i-14:0) + Cytidine monophosphate; catalyst: CDP-diacylglycerol--glycerol-3-phosphate 3-phosphatidyltransferase, mitochondrial

References
PMID 16305752, PMID 16276094, PMID 19393038